A KEGG organism pathway
Organism: Tolypothrix sp. PCC 7601 (Prokaryotes > Bacteria > Cyanobacteriota > Tolypothrix)
Genes are placed on KEGG's reference pathway by orthology. The organism may not use every step.
Only part of this genome's gene assignments is listed here.

Genes:
xth (HG267_26630): (GenBank) exodeoxyribonuclease III [K01142; EC 3.1.11.2]
HG267_09030: DNA-3-methyladenine glycosylase 2 family protein [K01247; EC 3.2.2.21]
ligA (HG267_27085): (GenBank) NAD-dependent DNA ligase LigA [K01972; EC 6.5.1.2]
polA (HG267_11435): DNA polymerase I [K02335; EC 2.7.7.7]
ung (HG267_19380): (GenBank) uracil-DNA glycosylase [K03648; EC 3.2.2.27]
HG267_20505: DNA-formamidopyrimidine glycosylase [K10563; EC 3.2.2.23, 4.2.99.18]
nth (HG267_14300): (GenBank) endonuclease III [K10773; EC 3.2.2.-, 4.2.99.18]
HG267_22025: uracil-DNA glycosylase [K21929; EC 3.2.2.27]

Name of this pathway: Base excision repair - Tolypothrix sp. PCC 7601
KEGG pathway toi03410
Class: Genetic Information Processing > Replication and repair

Base excision repair (BER) is the predominant DNA damage repair pathway for the processing of small base lesions, derived from oxidation and alkylation damages. BER is normally defined as DNA repair initiated by lesion-specific DNA glycosylases and completed by either of the two sub-pathways: short-patch BER where only one nucleotide is replaced and long-patch BER where 2-13 nucleotides are replaced. Each sub-pathway of BER relies on the formation of protein complexes that assemble at the site of the DNA lesion and facilitate repair in a coordinated fashion. This process of complex formation appears to provide an increase in specificity and efficiency to the BER pathway, thereby facilitating the maintenance of genome integrity by preventing the accumulation of highly toxic repair intermediates.
